Phenylalanine metabolism in Helicobacter pylori 26695
Subsystem of 85962.8 (emmamglass/Bacterial_Pathogens_GENRE_Database), a genome-scale metabolic model of Helicobacter pylori 26695. It holds 7 reactions and 8 genes.
The model file names no subsystems; reactions are grouped by the subsystem or pathway that their identifiers have in BiGG, VMH, KEGG or MetaCyc, so a group may be only a fragment of its pathway.
Identifiers like hpy:HP0943 are KEGG genes, often of other species, which seem to stand in for this genome's matching genes.

1. D-phenylalanine:(acceptor) oxidoreductase (deaminating), EC 1.4.99.1
   D-Phenylalanine + A + H2O ⇌ Phenylpyruvate + AH2 + NH3  (cytosol)
   Genes: hpy:HP0943

2. Phenylalanine Transaminase, EC 2.6.1.1, 2.6.1.5, 2.6.1.57
   L-Glutamate + Phenylpyruvate ⇌ 2-Oxoglutarate + L-Phenylalanine  (cytosol)
   Genes: hpy:HP0672 or mdv:C5Q96_00430

3. 2-phenylacetamide amidohydrolase, EC 3.5.1.4
   2-Phenylacetamide + H2O + H+ ⇌ PACT + NH3  (cytosol)
   Genes: vei:Veis_0353 or hpy:HP0294

4. Phenylacetate-Coa Ligase, EC 6.2.1.30
   ATP + CoA + PACT → Phenylacetyl-CoA + PPi + AMP + 2 H+  (cytosol)
   Genes: dwd:DSCW_47150

5. 2-hydroxy-6-ketononotrienedioate hydrolase, EC 3.7.1.-, 3.7.1.14
   2-Hydroxy-6-ketononatrienedioate + H2O → H+ + Fumarate + Oxopent-4-enoate  (cytosol)
   Genes: crx:CRECT_1183

6. 2-oxopent-4-enoate hydratase, EC 4.2.1.80
   Oxopent-4-enoate + H2O ⇌ 4-Hydroxy-2-oxovalerate  (cytosol)
   Genes: ebw:BWG_0239

7. 2-Hydroxy-6-Oxonona-2,4-Diene-1,9-Dioate Succinylhydrolase, EC 3.7.1.-, 3.7.1.14
   2-Hydroxy-6-oxonona-2,4-diene-1,9-dioate + H2O → Succinate + H+ + Oxopent-4-enoate  (cytosol)
   Genes: crx:CRECT_1183